O-Antigen nucleotide sugar biosynthesis - Rhizobium etli bv. phaseoli IE4803
KEGG pathway rep00541
Organism: Rhizobium etli bv. phaseoli IE4803 (Prokaryotes > Bacteria > Alphaproteobacteria > Rhizobium)
Genes are placed on KEGG's reference pathway by orthology. The organism may not use every step.
Class: Metabolism > Glycan biosynthesis and metabolism

## dTDP-L-Rha biosynthesis, Glc-1P => dTDP-L-Rha (module M00793, complete in this genome)
1) D-Glucose 1-phosphate => dTDP-glucose. dTTP + D-Glucose 1-phosphate <=> Diphosphate + dTDP-glucose (R02328, EC 2.7.7.24). Catalysed by glucose-1-phosphate thymidylyltransferase: rmlA (IE4803_CH01516).
2) dTDP-glucose => dTDP-4-oxo-6-deoxy-D-glucose. dTDP-glucose <=> dTDP-4-oxo-6-deoxy-D-glucose + H2O (R06513, EC 4.2.1.46). Catalysed by dTDP-glucose 4,6-dehydratase: rfbB (IE4803_CH01518).
3) dTDP-4-oxo-6-deoxy-D-glucose <=> dTDP-4-dehydro-beta-L-rhamnose (R06514, EC 5.1.3.13). Catalysed by dTDP-4-dehydrorhamnose 3,5-epimerase: rfbC-1 (IE4803_CH00256), rfbC-2 (IE4803_CH01519).
4) dTDP-4-dehydro-beta-L-rhamnose => dTDP-L-rhamnose. dTDP-L-rhamnose + NADP+ <=> dTDP-4-dehydro-beta-L-rhamnose + NADPH + H+ (R02777, EC 1.1.1.133). Catalysed by dTDP-4-dehydrorhamnose reductase: rfbD (IE4803_CH01517).

## UDP-QuiNAc biosynthesis, UDP-GlcNAc => UDP-QuiNAc (module M01009, complete in this genome)
1) UDP-N-acetyl-alpha-D-glucosamine => UDP-2-acetamido-4-dehydro-2,6-dideoxyglucose. UDP-N-acetyl-alpha-D-glucosamine <=> UDP-2-acetamido-4-dehydro-2,6-dideoxyglucose + H2O (R10266, EC 4.2.1.135). Catalysed by UDP-N-acetylglucosamine 4,6-dehydratase: IE4803_CH00793, IE4803_PD00312.
2) UDP-2-acetamido-4-dehydro-2,6-dideoxyglucose => UDP-2-acetamido-2,6-dideoxy-alpha-D-glucose. UDP-2-acetamido-4-dehydro-2,6-dideoxyglucose + NADPH + H+ <=> UDP-2-acetamido-2,6-dideoxy-alpha-D-glucose + NADP+ (R12556, EC 1.1.1.426). Catalysed by UDP-N-acetyl-alpha-D-quinovosamine dehydrogenase: IE4803_CH03069. Alternatively: UDP-2-acetamido-4-dehydro-2,6-dideoxyglucose + NADH + H+ <=> UDP-2-acetamido-2,6-dideoxy-alpha-D-glucose + NAD+ (R12760, EC 1.1.1.426). Catalysed by UDP-N-acetyl-alpha-D-quinovosamine dehydrogenase: IE4803_CH03069.

## GDP-L-Fuc biosynthesis, GDP-Man => GDP-L-Fuc (module M01016, complete in this genome)
1) GDP-mannose => GDP-4-dehydro-6-deoxy-D-mannose. GDP-mannose <=> GDP-4-dehydro-6-deoxy-D-mannose + H2O (R00888, EC 4.2.1.47). Catalysed by GDPmannose 4,6-dehydratase: noeL-1 (IE4803_CH00794), noeL-2 (IE4803_PD00373).
2) GDP-4-dehydro-6-deoxy-D-mannose => GDP-L-fucose. GDP-L-fucose + NADP+ <=> GDP-4-dehydro-6-deoxy-D-mannose + NADPH + H+ (R05692, EC 1.1.1.271). Catalysed by GDP-L-fucose synthase: IE4803_CH00795.

## CMP-KDO biosynthesis, ribulose-5P => CMP-KDO (module M00063, partly present)
1) D-Ribulose 5-phosphate <=> D-Arabinose 5-phosphate. D-Arabinose 5-phosphate <=> D-Ribulose 5-phosphate (R01530, EC 5.3.1.13). Catalysed by arabinose-5-phosphate isomerase: IE4803_CH03935.
2) D-Arabinose 5-phosphate => 3-Deoxy-D-manno-octulosonate 8-phosphate. 3-Deoxy-D-manno-octulosonate 8-phosphate + Orthophosphate <=> Phosphoenolpyruvate + D-Arabinose 5-phosphate + H2O (R03254, EC 2.5.1.55). Catalysed by 2-dehydro-3-deoxyphosphooctonate aldolase (KDO 8-P synthase): kdsA (IE4803_CH01987).
3) 3-Deoxy-D-manno-octulosonate 8-phosphate => 3-Deoxy-D-manno-octulosonate. Reaction R03350. No gene is listed for this step.
4) 3-Deoxy-D-manno-octulosonate => CMP-3-deoxy-D-manno-octulosonate. CTP + 3-Deoxy-D-manno-octulosonate <=> Diphosphate + CMP-3-deoxy-D-manno-octulosonate (R03351, EC 2.7.7.38). Catalysed by 3-deoxy-manno-octulosonate cytidylyltransferase (CMP-KDO synthetase): kdsB (IE4803_CH00150).

## CDP-Tyv biosynthesis, Glc-1P => CDP-Par => CDP-Tyv (module M01029, partly present)
1) D-Glucose 1-phosphate <=> CDP-glucose. CTP + D-Glucose 1-phosphate <=> Diphosphate + CDP-glucose (R00956, EC 2.7.7.33). Catalysed by glucose-1-phosphate cytidylyltransferase: rfbF (IE4803_CH00259).
2) CDP-glucose => CDP-4-dehydro-6-deoxy-D-glucose. CDP-glucose <=> CDP-4-dehydro-6-deoxy-D-glucose + H2O (R02426, EC 4.2.1.45). Catalysed by CDP-glucose 4,6-dehydratase: rfbG (IE4803_CH00258).
3) CDP-4-dehydro-6-deoxy-D-glucose => CDP-4-dehydro-3,6-dideoxy-D-glucose. Reaction R03391 or R03392. No gene is listed for this step.
4) CDP-4-dehydro-3,6-dideoxy-D-glucose => CDP-3,6-dideoxy-D-glucose. Reaction R04265. No gene is listed for this step.
5) CDP-3,6-dideoxy-D-glucose <=> CDP-3,6-dideoxy-D-mannose (R04266, EC 5.1.3.10). Catalysed by CDP-paratose 2-epimerase: IE4803_PD00366.

## Further reactions
  UDP-glucose => UDP-glucuronate. UDP-glucose + H2O + 2 NAD+ <=> UDP-glucuronate + 2 NADH + 2 H+ (R00286, EC 1.1.1.22). Catalysed by UDPglucose 6-dehydrogenase: rkpK (IE4803_CH03467).
  Sedoheptulose 7-phosphate <=> D-glycero-beta-D-manno-Heptose 7-phosphate (R05645, EC 5.3.1.28). Catalysed by D-sedoheptulose 7-phosphate isomerase: gmhA (IE4803_CH02243).
  UDP-N-acetyl-alpha-D-glucosamine => UDP-N-acetyl-2-amino-2-deoxy-D-glucuronate. UDP-N-acetyl-alpha-D-glucosamine + 2 NAD+ + H2O <=> UDP-N-acetyl-2-amino-2-deoxy-D-glucuronate + 2 NADH + 2 H+ (R00421, EC 1.1.1.136). Catalysed by UDP-N-acetyl-D-glucosamine dehydrogenase: IE4803_PA00044.
  UDP-N-acetyl-2-amino-2-deoxy-D-glucuronate => UDP-2-acetamido-2-deoxy-alpha-D-ribo-hex-3-uluronate. UDP-N-acetyl-2-amino-2-deoxy-D-glucuronate + NAD+ <=> UDP-2-acetamido-2-deoxy-alpha-D-ribo-hex-3-uluronate + NADH + H+ (R10140, EC 1.1.1.335). Catalysed by UDP-N-acetyl-2-amino-2-deoxyglucuronate dehydrogenase: IE4803_CH00778.
  Sedoheptulose 7-phosphate <=> D-glycero-alpha-D-manno-Heptose 7-phosphate (R09769, EC 5.3.1.28). Catalysed by D-sedoheptulose 7-phosphate isomerase: gmhA.
  D-Mannose 1-phosphate <=> GDP-mannose. GTP + D-Mannose 1-phosphate <=> Diphosphate + GDP-mannose (R00885, EC 2.7.7.13). Catalysed by mannose-1-phosphate guanylyltransferase: IE4803_CH03475.
  D-Glucose 1-phosphate <=> UDP-glucose. UTP + D-Glucose 1-phosphate <=> Diphosphate + UDP-glucose (R00289, EC 2.7.7.9). Catalysed by UTP--glucose-1-phosphate uridylyltransferase: exoN (IE4803_CH03937).
  N-Acetyl-alpha-D-glucosamine 1-phosphate => UDP-N-acetyl-alpha-D-glucosamine. UTP + N-Acetyl-alpha-D-glucosamine 1-phosphate <=> Diphosphate + UDP-N-acetyl-alpha-D-glucosamine (R00416, EC 2.7.7.23). Catalysed by bifunctional UDP-N-acetylglucosamine pyrophosphorylase / glucosamine-1-phosphate N-acetyltransferase: glmU (IE4803_CH02102).

## Modules complete in this genome
  dTDP-L-Rha biosynthesis, Glc-1P => dTDP-L-Rha (M00793)
  GDP-L-Fuc biosynthesis, GDP-Man => GDP-L-Fuc (M01016)
  UDP-QuiNAc biosynthesis, UDP-GlcNAc => UDP-QuiNAc (M01009)
